One subsystem of EMBL GEMs Streptococcus uberis 0140J, a genome-scale metabolic model of Streptococcus uberis 0140J: 17 reactions and 13 genes.
The model file names no subsystems; reactions are grouped by the subsystem or pathway that their identifiers have in BiGG, VMH, KEGG or MetaCyc, so a group may be only a fragment of its pathway.

- S-Adenosyl-L-methionine + H+ => S-Adenosylmethioninamine + CO2 in the cytosol. Adenosylmethionine decarboxylase (EC 4.1.1.50), no gene assigned.
- S-Adenosylmethioninamine + Putrescine => 5-Methylthioadenosine + H+ + Spermidine in the cytosol. Spermidine synthase (EC 2.5.1.16), encoded by WP_015911646.1.
- 5-Methylthioadenosine + H2O => 5-Methylthio-D-ribose + Adenine in the cytosol. Methylthioadenosine nucleosidase (EC 3.2.2.9), encoded by DQM95_RS02900 [WP_012658004_1].
- 2 ATP + L-Glutamine + H2O + Bicarbonate => 2 ADP + Carbamoyl phosphate + L-Glutamate + 2 H+ + Phosphate in the cytosol. Carbamoyl-phosphate synthase (glutamine-hydrolysing) (EC 6.3.5.5), encoded by WP_012658251.1 and WP_012658252.1.
- Carbamoyl phosphate + Ornithine <=> L-Citrulline + H+ + Phosphate in the cytosol. Ornithine carbamoyltransferase (EC 2.1.3.3), encoded by WP_015911652.1.
- L-Aspartate + ATP + L-Citrulline => AMP + N(omega)-(L-Arginino)succinate + H+ + Diphosphate in the cytosol. Argininosuccinate synthase (EC 6.3.4.5), encoded by DQM95_RS09125 [WP_015911966_1].
- N(omega)-(L-Arginino)succinate <=> L-Arginine + Fumarate in the cytosol. Argininosuccinate lyase (EC 4.3.2.1), encoded by argH [WP_015911965_1].
- L-Arginine + H+ => Agmatine + CO2 in the cytosol. Arginine decarboxylase (EC 4.1.1.19), encoded by WP_015911647.1.
- Agmatine + H2O => Putrescine + Urea in the cytosol. Agmatinase (EC 3.5.3.11), no gene assigned.
- ATP + L-Glutamate => ADP + L-Glutamate 5-phosphate in the cytosol. Glutamate 5-kinase (EC 2.7.2.11), encoded by WP_015911743.1.
- L-Glutamate 5-phosphate + H+ + Nicotinamide adenine dinucleotide phosphate - reduced => L-Glutamate 5-semialdehyde + Nicotinamide adenine dinucleotide phosphate + Phosphate in the cytosol. Glutamate-5-semialdehyde dehydrogenase (EC 1.2.1.41), encoded by WP_015911742.1.
- L-Glutamate 5-semialdehyde => 1-Pyrroline-5-carboxylate + H+ + H2O in the cytosol. L-glutamate 5-semialdehyde dehydratase (spontaneous), spontaneous (no gene).
- 1-Pyrroline-5-carboxylate + 2 H+ + Nicotinamide adenine dinucleotide phosphate - reduced => Nicotinamide adenine dinucleotide phosphate + L-Proline in the cytosol. Pyrroline-5-carboxylate reductase (EC 1.5.1.2), encoded by WP_012657685.1.
- 1-Pyrroline-5-carboxylate + 2 H+ + Nicotinamide adenine dinucleotide - reduced => Nicotinamide adenine dinucleotide + L-Proline in the cytosol. Pyrroline-5-carboxylate reductase(nadh) (EC 1.5.99.8), encoded by WP_012657685.1.
- H+ + Ornithine => CO2 + Putrescine in the cytosol. Ornithine Decarboxylase (EC 4.1.1.17), encoded by WP_015911647.1.
- H2O + Nicotinamide adenine dinucleotide + Succinic semialdehyde => 2 H+ + Nicotinamide adenine dinucleotide - reduced + Succinate in the cytosol. Succinate-semialdehyde dehydrogenase (NAD) (EC 1.2.1.24), encoded by WP_012658552.1 or WP_012658698.1.
- H2O + Nicotinamide adenine dinucleotide phosphate + Succinic semialdehyde => 2 H+ + Nicotinamide adenine dinucleotide phosphate - reduced + Succinate in the cytosol. Succinate-semialdehyde dehydrogenase (NADP) (EC 1.2.1.79), encoded by WP_012658552.1 or WP_012658698.1.

Subsystem: Arginine and proline metabolism